Pathway: Biosynthesis of cofactors - Xanthobacter versatilis (part 2 of 2)
KEGG pathway xau01240
Organism: Xanthobacter versatilis (Prokaryotes > Bacteria > Alphaproteobacteria > Xanthobacter)
Projected from a reference pathway through KEGG orthologs, so not all of it need apply to this organism.

Pimeloyl-ACP biosynthesis, BioC-BioH pathway, malonyl-ACP => pimeloyl-ACP (module M00572, partly present)
(1) Malonyl-[acyl-carrier protein] => Malonyl-[acp] methyl ester. Reaction R09543. No gene is listed for this step.
(2) Malonyl-[acp] methyl ester => 3-Ketoglutaryl-[acp] methyl ester. Malonyl-[acp] methyl ester + Malonyl-[acyl-carrier protein] <=> 3-Ketoglutaryl-[acp] methyl ester + CO2 + Acyl-carrier protein (R10115, EC 2.3.1.179, 2.3.1.41). Catalysed by 3-oxoacyl-[acyl-carrier-protein] synthase I: Xaut_0053; 3-oxoacyl-[acyl-carrier-protein] synthase II: Xaut_1260, Xaut_1261, Xaut_3133.
(3) 3-Ketoglutaryl-[acp] methyl ester => 3-Hydroxyglutaryl-[acp] methyl ester. 3-Ketoglutaryl-[acp] methyl ester + NADPH + H+ <=> 3-Hydroxyglutaryl-[acp] methyl ester + NADP+ (R10116, EC 1.1.1.100). Catalysed by 3-oxoacyl-[acyl-carrier protein] reductase: Xaut_1016, Xaut_1259, Xaut_1358, Xaut_1622, Xaut_1623, Xaut_3115, Xaut_4068.
(4) 3-Hydroxyglutaryl-[acp] methyl ester => Enoylglutaryl-[acp] methyl ester. 3-Hydroxyglutaryl-[acp] methyl ester <=> Enoylglutaryl-[acp] methyl ester + H2O (R10117, EC 4.2.1.59). Catalysed by 3-hydroxyacyl-[acyl-carrier-protein] dehydratase: Xaut_1262, Xaut_4429.
(5) Enoylglutaryl-[acp] methyl ester => Glutaryl-[acp] methyl ester. Enoylglutaryl-[acp] methyl ester + NADPH + H+ <=> Glutaryl-[acp] methyl ester + NADP+ (R10118, EC 1.3.1.10). Catalysed by enoyl-[acyl-carrier protein] reductase I: Xaut_0052, Xaut_3256, Xaut_4143.
(6) Glutaryl-[acp] methyl ester => 3-Ketopimeloyl-[acp] methyl ester. Glutaryl-[acp] methyl ester + Malonyl-[acyl-carrier protein] <=> 3-Ketopimeloyl-[acp] methyl ester + CO2 + Acyl-carrier protein (R10119, EC 2.3.1.179, 2.3.1.41). Catalysed by 3-oxoacyl-[acyl-carrier-protein] synthase I: Xaut_0053; 3-oxoacyl-[acyl-carrier-protein] synthase II: Xaut_1260, Xaut_1261, Xaut_3133.
(7) 3-Ketopimeloyl-[acp] methyl ester => 3-Hydroxypimeloyl-[acp] methyl ester. 3-Ketopimeloyl-[acp] methyl ester + NADPH + H+ <=> 3-Hydroxypimeloyl-[acp] methyl ester + NADP+ (R10120, EC 1.1.1.100). Catalysed by 3-oxoacyl-[acyl-carrier protein] reductase: Xaut_1016, Xaut_1259, Xaut_1358, Xaut_1622, Xaut_1623, Xaut_3115, Xaut_4068.
(8) 3-Hydroxypimeloyl-[acp] methyl ester => Enoylpimeloyl-[acp] methyl ester. 3-Hydroxypimeloyl-[acp] methyl ester <=> Enoylpimeloyl-[acp] methyl ester + H2O (R10121, EC 4.2.1.59). Catalysed by 3-hydroxyacyl-[acyl-carrier-protein] dehydratase: Xaut_1262, Xaut_4429.
(9) Enoylpimeloyl-[acp] methyl ester => Pimeloyl-[acyl-carrier protein] methyl ester. Enoylpimeloyl-[acp] methyl ester + NADPH + H+ <=> Pimeloyl-[acyl-carrier protein] methyl ester + NADP+ (R10122, EC 1.3.1.10). Catalysed by enoyl-[acyl-carrier protein] reductase I: Xaut_0052, Xaut_3256, Xaut_4143.
(10) Pimeloyl-[acyl-carrier protein] methyl ester => Pimeloyl-[acyl-carrier protein]. Reaction R09725. No gene is listed for this step.

Tetrahydrofolate biosynthesis, mediated by ribA and trpF, GTP => THF (module M00840, partly present)
(1) GTP => 2,5-Diamino-6-(5-phospho-D-ribosylamino)pyrimidin-4(3H)-one. Reaction R00425 (Xaut_2038, Xaut_4136), as in step 1 of module M00125.
(2) 2,5-Diamino-6-(5-phospho-D-ribosylamino)pyrimidin-4(3H)-one => Dihydroneopterin phosphate. Reaction R11072. No gene is listed for this step.
(3) Dihydroneopterin phosphate => 7,8-Dihydroneopterin. Reaction R04621. No gene is listed for this step.
(4) 7,8-Dihydroneopterin => 6-(Hydroxymethyl)-7,8-dihydropterin. 7,8-Dihydroneopterin <=> Glycolaldehyde + 6-(Hydroxymethyl)-7,8-dihydropterin (R03504, EC 4.1.2.25). Catalysed by 7,8-dihydroneopterin aldolase/epimerase/oxygenase: Xaut_3529.
(5) 6-(Hydroxymethyl)-7,8-dihydropterin => 6-Hydroxymethyl-7,8-dihydropterin diphosphate. ATP + 6-(Hydroxymethyl)-7,8-dihydropterin <=> AMP + 6-Hydroxymethyl-7,8-dihydropterin diphosphate (R03503, EC 2.7.6.3). Catalysed by 2-amino-4-hydroxy-6-hydroxymethyldihydropteridine diphosphokinase: Xaut_2492.
(6) From the product of step 4: 6-(Hydroxymethyl)-7,8-dihydropterin => Dihydropteroate. 6-(Hydroxymethyl)-7,8-dihydropterin + 4-Aminobenzoate <=> Dihydropteroate + H2O (R03066, EC 2.5.1.15). Catalysed by dihydropteroate synthase: Xaut_2493.
(7) From the product of step 5: 6-Hydroxymethyl-7,8-dihydropterin diphosphate => Dihydropteroate. 6-Hydroxymethyl-7,8-dihydropterin diphosphate + 4-Aminobenzoate <=> Diphosphate + Dihydropteroate (R03067, EC 2.5.1.15). Catalysed by dihydropteroate synthase: Xaut_2493.
(8) Dihydropteroate => Dihydrofolate. ATP + Dihydropteroate + L-Glutamate <=> ADP + Orthophosphate + Dihydrofolate (R02237, EC 6.3.2.12, 6.3.2.17). Catalysed by dihydrofolate synthase / folylpolyglutamate synthase: Xaut_1697.
(9) Dihydrofolate <=> Tetrahydrofolate. Tetrahydrofolate + NAD+ <=> Dihydrofolate + NADH + H+ (R00936, EC 1.5.1.3). Catalysed by dihydrofolate reductase: Xaut_1420. Alternatively: Tetrahydrofolate + NADP+ <=> Dihydrofolate + NADPH + H+ (R00939, EC 1.5.1.3). Catalysed by dihydrofolate reductase: Xaut_1420.

De novo pyrimidine biosynthesis, glutamine (+ PRPP) => UMP (module M00051, partly present)
(1) L-Glutamine => Carbamoyl phosphate. 2 ATP + L-Glutamine + HCO3- + H2O <=> 2 ADP + Orthophosphate + L-Glutamate + Carbamoyl phosphate (R00575, EC 6.3.5.5). Catalysed by carbamoyl-phosphate synthase large subunit: Xaut_2750; carbamoyl-phosphate synthase small subunit: Xaut_1243.
(2) Carbamoyl phosphate => N-Carbamoyl-L-aspartate. Carbamoyl phosphate + L-Aspartate <=> Orthophosphate + N-Carbamoyl-L-aspartate (R01397, EC 2.1.3.2). Catalysed by aspartate carbamoyltransferase catalytic subunit: Xaut_3919.
(3) N-Carbamoyl-L-aspartate => (S)-Dihydroorotate. (S)-Dihydroorotate + H2O <=> N-Carbamoyl-L-aspartate (R01993, EC 3.5.2.3). Catalysed by dihydroorotase: Xaut_0650, Xaut_1415, Xaut_3918.
(4) (S)-Dihydroorotate => Orotate. (S)-Dihydroorotate + Quinone <=> Orotate + Hydroquinone (R01868, EC 1.3.5.2). Catalysed by dihydroorotate dehydrogenase: Xaut_0056.
(5) Orotate + 5-Phospho-alpha-D-ribose 1-diphosphate => Orotidine 5'-phosphate. Orotidine 5'-phosphate + Diphosphate <=> Orotate + 5-Phospho-alpha-D-ribose 1-diphosphate (R01870, EC 2.4.2.10). Catalysed by orotate phosphoribosyltransferase: Xaut_0057.
(6) Orotidine 5'-phosphate => UMP. Orotidine 5'-phosphate <=> UMP + CO2 (R00965, EC 4.1.1.23). Catalysed by orotidine-5'-phosphate decarboxylase: Xaut_0357.

Thiamine biosynthesis, prokaryotes, AIR (+ DXP/glycine) => TMP/TPP (module M00895, partly present)
(1) Sulfur-carrier protein => Adenylyl-[sulfur-carrier protein]. Reaction R07459. No gene is listed for this step.
(2) Adenylyl-[sulfur-carrier protein] => Thiocarboxy-[sulfur-carrier protein]. Reaction R07461. No gene is listed for this step.
(3) New starting compound: Glycine => Iminoglycine. Glycine + Oxygen <=> Iminoglycine + Hydrogen peroxide (R07463, EC 1.4.3.19). Catalysed by glycine oxidase: Xaut_2223.
(4) 1-Deoxy-D-xylulose 5-phosphate + Iminoglycine + Thiocarboxy-[sulfur-carrier protein] => 2-[(2R,5Z)-2-Carboxy-4-methylthiazol-5(2H)-ylidene]ethyl phosphate. 1-Deoxy-D-xylulose 5-phosphate + Iminoglycine + Thiocarboxy-[sulfur-carrier protein] <=> 2-[(2R,5Z)-2-Carboxy-4-methylthiazol-5(2H)-ylidene]ethyl phosphate + Sulfur-carrier protein + 2 H2O (R10247, EC 2.8.1.10). Catalysed by thiazole synthase: Xaut_2225.
(5) 2-[(2R,5Z)-2-Carboxy-4-methylthiazol-5(2H)-ylidene]ethyl phosphate => 2-(2-Carboxy-4-methylthiazol-5-yl)ethyl phosphate. Reaction R09977. No gene is listed for this step.
(6) New starting compound: Aminoimidazole ribotide => 4-Amino-2-methyl-5-(phosphooxymethyl)pyrimidine. Aminoimidazole ribotide + S-Adenosyl-L-methionine <=> 4-Amino-2-methyl-5-(phosphooxymethyl)pyrimidine + 5'-Deoxyadenosine + L-Methionine + Formate + CO (R03472, EC 4.1.99.17). Catalysed by phosphomethylpyrimidine synthase: Xaut_3515.
(7) 4-Amino-2-methyl-5-(phosphooxymethyl)pyrimidine => 4-Amino-5-hydroxymethyl-2-methylpyrimidine diphosphate. ATP + 4-Amino-2-methyl-5-(phosphooxymethyl)pyrimidine <=> ADP + 4-Amino-5-hydroxymethyl-2-methylpyrimidine diphosphate (R04509, EC 2.7.4.7). Catalysed by hydroxymethylpyrimidine/phosphomethylpyrimidine kinase: Xaut_4453.
(8) 4-Amino-5-hydroxymethyl-2-methylpyrimidine diphosphate + 2-(2-Carboxy-4-methylthiazol-5-yl)ethyl phosphate => Thiamin monophosphate. 4-Amino-5-hydroxymethyl-2-methylpyrimidine diphosphate + 2-(2-Carboxy-4-methylthiazol-5-yl)ethyl phosphate <=> Thiamin monophosphate + Diphosphate + CO2 (R10712, EC 2.5.1.3). Catalysed by thiamine-phosphate pyrophosphorylase: Xaut_1867, Xaut_2226, Xaut_3078.
(9) Thiamin monophosphate => Thiamin diphosphate. ATP + Thiamin monophosphate <=> ADP + Thiamin diphosphate (R00617, EC 2.7.4.16). Catalysed by thiamine-monophosphate kinase: Xaut_4282.

Ubiquinone biosynthesis, prokaryotes, chorismate (+ polyprenyl-PP) => ubiquinol (module M00117, partly present)
(1) Chorismate <=> 4-Hydroxybenzoate. Reaction R01302. No gene is listed for this step.
(2) 4-Hydroxybenzoate + all-trans-Polyprenyl diphosphate => 4-Hydroxy-3-polyprenylbenzoate. all-trans-Polyprenyl diphosphate + 4-Hydroxybenzoate <=> 4-Hydroxy-3-polyprenylbenzoate + Diphosphate (R05000, EC 2.5.1.39). Catalysed by 4-hydroxybenzoate polyprenyltransferase: Xaut_1486.
(3) 4-Hydroxy-3-polyprenylbenzoate => 2-Polyprenylphenol. Reaction R04985. No gene is listed for this step.
(4) 2-Polyprenylphenol => 2-Polyprenyl-6-hydroxyphenol. Reaction R08768. No gene is listed for this step.
(5) 2-Polyprenyl-6-hydroxyphenol => 2-Polyprenyl-6-methoxyphenol. 2-Polyprenyl-6-hydroxyphenol + S-Adenosyl-L-methionine <=> 2-Polyprenyl-6-methoxyphenol + S-Adenosyl-L-homocysteine (R08769, EC 2.1.1.222). Catalysed by 2-polyprenyl-6-hydroxyphenyl methylase / 3-demethylubiquinone-9 3-methyltransferase: Xaut_3086.
(6) 2-Polyprenyl-6-methoxyphenol => 2-Methoxy-6-all-trans-polyprenyl-1,4-benzoquinol. 2-Polyprenyl-6-methoxyphenol + Oxygen <=> 2-Methoxy-6-all-trans-polyprenyl-1,4-benzoquinol + H2O (R12658, EC 1.14.13.-). Catalysed by 2-octaprenyl-6-methoxyphenol hydroxylase: Xaut_2211, Xaut_3875.
(7) 2-Methoxy-6-all-trans-polyprenyl-1,4-benzoquinol => 5-Methoxy-2-methyl-3-(all-trans-polyprenyl)benzene-1,4-diol. S-Adenosyl-L-methionine + 2-Methoxy-6-all-trans-polyprenyl-1,4-benzoquinol <=> S-Adenosyl-L-homocysteine + 5-Methoxy-2-methyl-3-(all-trans-polyprenyl)benzene-1,4-diol (R09737, EC 2.1.1.201). Catalysed by demethylmenaquinone methyltransferase / 2-methoxy-6-polyprenyl-1,4-benzoquinol methylase: Xaut_2016.
(8) 5-Methoxy-2-methyl-3-(all-trans-polyprenyl)benzene-1,4-diol => 3-Demethylubiquinol. Reaction R12067. No gene is listed for this step.
(9) 3-Demethylubiquinol => Ubiquinol. S-Adenosyl-L-methionine + 3-Demethylubiquinol <=> S-Adenosyl-L-homocysteine + Ubiquinol (R12657, EC 2.1.1.64). Catalysed by 2-polyprenyl-6-hydroxyphenyl methylase / 3-demethylubiquinone-9 3-methyltransferase: Xaut_3086.

Pyridoxal phosphate biosynthesis, erythrose-4P => pyridoxal-P (module M00124, partly present)
(1) D-Erythrose 4-phosphate <=> 4-Phospho-D-erythronate. Reaction R01825. No gene is listed for this step.
(2) 4-Phospho-D-erythronate <=> 2-Oxo-3-hydroxy-4-phosphobutanoate. Reaction R04210. No gene is listed for this step.
(3) 2-Oxo-3-hydroxy-4-phosphobutanoate <=> O-Phospho-4-hydroxy-L-threonine. O-Phospho-4-hydroxy-L-threonine + 2-Oxoglutarate <=> 2-Oxo-3-hydroxy-4-phosphobutanoate + L-Glutamate (R05085, EC 2.6.1.52). Catalysed by phosphoserine aminotransferase: Xaut_1203.
(4) O-Phospho-4-hydroxy-L-threonine => 2-Amino-3-oxo-4-phosphonooxybutyrate. O-Phospho-4-hydroxy-L-threonine + NAD+ <=> 2-Amino-3-oxo-4-phosphonooxybutyrate + NADH + H+ (R05681, EC 1.1.1.262). Catalysed by 4-hydroxythreonine-4-phosphate dehydrogenase: Xaut_2834.
(5) 2-Amino-3-oxo-4-phosphonooxybutyrate => 3-Amino-2-oxopropyl phosphate. 2-Amino-3-oxo-4-phosphonooxybutyrate <=> 3-Amino-2-oxopropyl phosphate + CO2 (R07406, EC 1.1.1.262). Catalysed by 4-hydroxythreonine-4-phosphate dehydrogenase: Xaut_2834.
(6) 3-Amino-2-oxopropyl phosphate => Pyridoxine phosphate. 3-Amino-2-oxopropyl phosphate + 1-Deoxy-D-xylulose 5-phosphate <=> Pyridoxine phosphate + Orthophosphate + 2 H2O (R05838, EC 2.6.99.2). Catalysed by pyridoxine 5-phosphate synthase: Xaut_3878.
(7) Pyridoxine phosphate => Pyridoxal phosphate. Pyridoxine phosphate + Oxygen <=> Hydrogen peroxide + Pyridoxal phosphate (R00278, EC 1.4.3.5). Catalysed by pyridoxamine 5'-phosphate oxidase: Xaut_2478.

Methanofuran biosynthesis (module M00935, partly present)
(1) D-Glyceraldehyde 3-phosphate => (5-Formylfuran-3-yl)methyl phosphate. (5-Formylfuran-3-yl)methyl phosphate + Orthophosphate + 2 H2O <=> 2 D-Glyceraldehyde 3-phosphate (R10935, EC 4.2.3.153). Catalysed by (5-formylfuran-3-yl)methyl phosphate synthase: Xaut_4098.
(2) (5-Formylfuran-3-yl)methyl phosphate => [5-(Aminomethyl)furan-3-yl]methyl phosphate. Reaction R11038. No gene is listed for this step.
(3) [5-(Aminomethyl)furan-3-yl]methyl phosphate => [5-(Aminomethyl)furan-3-yl]methyl diphosphate. [5-(Aminomethyl)furan-3-yl]methyl phosphate + ATP <=> [5-(Aminomethyl)furan-3-yl]methyl diphosphate + ADP (R11039, EC 2.7.4.31). Catalysed by 5-(aminomethyl)-3-furanmethanol phosphate kinase: Xaut_4102.
(4) New starting compound: L-Tyrosine => Tyramine. Reaction R00736. No gene is listed for this step.
(5) Tyramine => gamma-Glutamyltyramine. ATP + Tyramine + L-Glutamate <=> ADP + Orthophosphate + gamma-Glutamyltyramine (R10902, EC 6.3.4.24). Catalysed by tyramine---L-glutamate ligase: Xaut_1790.
(6) [5-(Aminomethyl)furan-3-yl]methyl diphosphate + gamma-Glutamyltyramine => (4-{4-[2-(gamma-L-Glutamylamino)ethyl]phenoxymethyl}furan-2-yl)methanamine. [5-(Aminomethyl)furan-3-yl]methyl diphosphate + gamma-Glutamyltyramine <=> (4-{4-[2-(gamma-L-Glutamylamino)ethyl]phenoxymethyl}furan-2-yl)methanamine + Diphosphate (R11040, EC 2.5.1.131). Catalysed by (4-(4-[2-(gamma-L-glutamylamino)ethyl]phenoxymethyl)furan-2-yl)methanamine synthase: Xaut_1791.

Further reactions
- Demethylmenaquinol => Menaquinol. Demethylmenaquinol + S-Adenosyl-L-methionine <=> Menaquinol + S-Adenosyl-L-homocysteine (R09736, EC 2.1.1.163). Catalysed by demethylmenaquinone methyltransferase / 2-methoxy-6-polyprenyl-1,4-benzoquinol methylase: Xaut_2016.
- Coproporphyrin III => Fe-coproporphyrin III. Fe-coproporphyrin III + 2 H+ <=> Coproporphyrin III + Fe2+ (R11329, EC 4.99.1.9). Catalysed by protoporphyrin/coproporphyrin ferrochelatase: Xaut_2814.
- L-Formylkynurenine => L-Kynurenine. L-Formylkynurenine + H2O <=> Formate + L-Kynurenine (R01959, EC 3.5.1.9). Catalysed by arylformamidase: Xaut_0649.
- Glycine => 5-Aminolevulinate. Succinyl-CoA + Glycine <=> 5-Aminolevulinate + CoA + CO2 (R00830, EC 2.3.1.37). Catalysed by 5-aminolevulinate synthase: Xaut_2126.
- Sirohydrochlorin => Siroheme. Siroheme + 2 H+ <=> Fe2+ + Sirohydrochlorin (R02864, EC 4.99.1.4). Catalysed by uroporphyrin-III C-methyltransferase / precorrin-2 dehydrogenase / sirohydrochlorin ferrochelatase: Xaut_1077, Xaut_2375.
- D-Glucose 1-phosphate => UDP-glucose. UTP + D-Glucose 1-phosphate <=> Diphosphate + UDP-glucose (R00289, EC 2.7.7.9). Catalysed by UTP--glucose-1-phosphate uridylyltransferase: Xaut_0389.
- UDP-glucose => UDP-glucuronate. UDP-glucose + H2O + 2 NAD+ <=> UDP-glucuronate + 2 NADH + 2 H+ (R00286, EC 1.1.1.22). Catalysed by UDPglucose 6-dehydrogenase: Xaut_3551.
- L-Gulonate => L-Gulono-1,4-lactone. L-Gulono-1,4-lactone + H2O <=> L-Gulonate (R02933, EC 3.1.1.17). Catalysed by gluconolactonase: Xaut_4321.
- Phosphoenolpyruvate => (2R)-O-Phospho-3-sulfolactate. (2R)-O-Phospho-3-sulfolactate <=> Sulfite + Phosphoenolpyruvate (R07476, EC 4.4.1.19). Catalysed by phosphosulfolactate synthase: Xaut_5069.
- 3-Aminopropanal => beta-Alanine. 3-Aminopropanal + NAD+ + H2O <=> beta-Alanine + NADH + H+ (R00904, EC 1.2.1.3). Catalysed by aldehyde dehydrogenase (NAD+): Xaut_1357.
- 8-Amino-7-(carboxyamino)nonanoate => Dethiobiotin. 8-Amino-7-(carboxyamino)nonanoate + ATP <=> Dethiobiotin + ADP + Orthophosphate (R12934, EC 6.3.3.3). Catalysed by dethiobiotin synthetase: Xaut_2919.
- Chorismate => 4-Amino-4-deoxychorismate. Chorismate + L-Glutamine <=> 4-Amino-4-deoxychorismate + L-Glutamate (R01716, EC 2.6.1.85). Catalysed by para-aminobenzoate synthetase component I: Xaut_3582.
- Phylloquinone => Phylloquinol. Phylloquinone + NADH + H+ <=> Phylloquinol + NAD+ (R03816, EC 1.6.5.2). Catalysed by NAD(P)H dehydrogenase (quinone): Xaut_1023.
- Heme => Heme O. Heme + H2O + trans,trans-Farnesyl diphosphate <=> Heme O + Diphosphate (R07411, EC 2.5.1.141). Catalysed by heme o synthase: Xaut_4646.
- Heme O => Heme A. Heme O + H2O + 2 Acceptor <=> Heme A + 2 Reduced acceptor (R07412, EC 1.17.99.9). Catalysed by heme a synthase: Xaut_4338.
- GTP => 7,8-Dihydroneopterin 3'-triphosphate. GTP + H2O <=> 7,8-Dihydroneopterin 3'-triphosphate + Formate (R00424, EC 3.5.4.16). Catalysed by GTP cyclohydrolase IA: Xaut_1649.
- 7,8-Dihydroneopterin 3'-triphosphate => 6-Pyruvoyltetrahydropterin. 7,8-Dihydroneopterin 3'-triphosphate <=> 6-Pyruvoyltetrahydropterin + Triphosphate (R04286, EC 4.2.3.12). Catalysed by 6-pyruvoyltetrahydropterin/6-carboxytetrahydropterin synthase: Xaut_3191.
- 4-Methyl-5-(2-phosphooxyethyl)thiazole + 4-Amino-5-hydroxymethyl-2-methylpyrimidine diphosphate => Thiamin monophosphate. 4-Amino-5-hydroxymethyl-2-methylpyrimidine diphosphate + 4-Methyl-5-(2-phosphooxyethyl)thiazole <=> Diphosphate + Thiamin monophosphate (R03223, EC 2.5.1.3). Catalysed by thiamine-phosphate pyrophosphorylase: Xaut_1867, Xaut_2226, Xaut_3078.
- Menaquinone => Menaquinol. Menaquinone + H+ + NADH <=> Menaquinol + NAD+ (R02964, EC 1.6.5.2). Catalysed by NAD(P)H dehydrogenase (quinone): Xaut_1023.
- NAD+ => NADP+. ATP + NAD+ <=> ADP + NADP+ (R00104, EC 2.7.1.23). Catalysed by NAD+ kinase: Xaut_1643.
- Dihydrofolate <=> Folate. Dihydrofolate + NAD+ <=> Folate + NADH + H+ (R02235, EC 1.5.1.3). Catalysed by dihydrofolate reductase: Xaut_1420.
- Folate => Tetrahydrofolate. Tetrahydrofolate + 2 NAD+ <=> Folate + 2 NADH + 2 H+ (R00937, EC 1.5.1.3). Catalysed by dihydrofolate reductase: Xaut_1420.
- Tetrahydrofolate <=> THF-L-glutamate. ATP + Tetrahydrofolate + L-Glutamate <=> ADP + Orthophosphate + THF-L-glutamate (R00942, EC 6.3.2.17). Catalysed by dihydrofolate synthase / folylpolyglutamate synthase: Xaut_1697.
- Folate => Tetrahydrofolate. Tetrahydrofolate + 2 NADP+ <=> Folate + 2 NADPH + 2 H+ (R00940, EC 1.5.1.3). Catalysed by dihydrofolate reductase: Xaut_1420.
- Dihydrofolate <=> Folate. Dihydrofolate + NADP+ <=> Folate + NADPH + H+ (R02236, EC 1.5.1.3). Catalysed by dihydrofolate reductase: Xaut_1420.
- UDP-glucuronate <=> UDP-D-galacturonate (R01385, EC 5.1.3.6). Catalysed by UDP-glucuronate 4-epimerase: Xaut_3569.
- 4-Amino-5-hydroxymethyl-2-methylpyrimidine => 4-Amino-2-methyl-5-(phosphooxymethyl)pyrimidine. ATP + 4-Amino-5-hydroxymethyl-2-methylpyrimidine <=> ADP + 4-Amino-2-methyl-5-(phosphooxymethyl)pyrimidine (R03471, EC 2.7.1.49). Catalysed by hydroxymethylpyrimidine/phosphomethylpyrimidine kinase: Xaut_4453.
- Enzyme N6-(dihydrolipoyl)lysine <=> Enzyme N6-(lipoyl)lysine. Enzyme N6-(dihydrolipoyl)lysine + NAD+ <=> Enzyme N6-(lipoyl)lysine + NADH + H+ (R07618, EC 1.8.1.4). Catalysed by dihydrolipoyl dehydrogenase: Xaut_0159, Xaut_3894.
- Pyridoxal <=> Pyridoxal phosphate. ATP + Pyridoxal <=> ADP + Pyridoxal phosphate (R00174, EC 2.7.1.35). Catalysed by pyridoxine kinase: Xaut_1325.
- L-Methionine => S-Adenosyl-L-methionine. Orthophosphate + Diphosphate + S-Adenosyl-L-methionine <=> ATP + L-Methionine + H2O (R00177, EC 2.5.1.6). Catalysed by S-adenosylmethionine synthetase: Xaut_1816.
- Nicotinamide => Nicotinate. Nicotinamide + H2O <=> Nicotinate + Ammonia (R01268, EC 3.5.1.19). Catalysed by nicotinamidase/pyrazinamidase: Xaut_0349.
- Nicotinate => Nicotinate D-ribonucleotide. Nicotinate D-ribonucleotide + Diphosphate + ADP + Orthophosphate <=> Nicotinate + 5-Phospho-alpha-D-ribose 1-diphosphate + ATP + H2O + H+ (R01724, EC 6.3.4.21). Catalysed by nicotinate phosphoribosyltransferase: Xaut_2365.
- Cob(I)alamin => Cobamide coenzyme. ATP + Cob(I)alamin <=> Triphosphate + Cobamide coenzyme (R01492, EC 2.5.1.17). Catalysed by cob(I)alamin adenosyltransferase: Xaut_2161, Xaut_5023; cob(I)alamin adenosyltransferase: Xaut_3777.
- Pyridoxine <=> Pyridoxine phosphate. ATP + Pyridoxine <=> ADP + Pyridoxine phosphate (R01909, EC 2.7.1.35). Catalysed by pyridoxine kinase: Xaut_1325.
- 5,6,7,8-Tetrahydromethanopterin => Tetrahydrosarcinapterin. ATP + 5,6,7,8-Tetrahydromethanopterin + L-Glutamate <=> ADP + Orthophosphate + Tetrahydrosarcinapterin (R09594, EC 6.3.2.33). Catalysed by tetrahydromethanopterin:alpha-L-glutamate ligase: Xaut_1789.
- L-Cysteine => [Enzyme]-S-sulfanylcysteine. [Enzyme]-cysteine + L-Cysteine <=> [Enzyme]-S-sulfanylcysteine + L-Alanine (R07460, EC 2.8.1.7). Catalysed by cysteine desulfurase: Xaut_0108, Xaut_4470.
- Reduced FMN => Dimethylbenzimidazole. Reduced FMN + Oxygen <=> Dimethylbenzimidazole + D-Erythrose 4-phosphate + H2O (R09083, EC 1.13.11.79). Catalysed by 5,6-dimethylbenzimidazole synthase: Xaut_2810.
- 7,8-Dihydromethanopterin => 5,6,7,8-Tetrahydromethanopterin. 5,6,7,8-Tetrahydromethanopterin + Acceptor <=> 7,8-Dihydromethanopterin + Reduced acceptor (R10802, EC 1.5.99.15). Catalysed by dihydromethanopterin reductase (acceptor): Xaut_4101.
- 7,8-Dihydrobiopterin => Tetrahydrobiopterin. Tetrahydrobiopterin + NADP+ <=> 7,8-Dihydrobiopterin + NADPH + H+ (R11765, EC 1.5.1.3). Catalysed by dihydrofolate reductase: Xaut_1420.
- THF-polyglutamate <=> THF-polyglutamate. ATP + THF-polyglutamate(n) + L-Glutamate <=> ADP + Orthophosphate + THF-polyglutamate(n+1) (R04241, EC 6.3.2.17). Catalysed by dihydrofolate synthase / folylpolyglutamate synthase: Xaut_1697.

Modules complete in this genome
- Adenine ribonucleotide biosynthesis, IMP => ADP,ATP (M00049)
- Pyrimidine ribonucleotide biosynthesis, UMP => UDP/UTP,CDP/CTP (M00052)
- C1-unit interconversion, prokaryotes (M00140)
- NAD biosynthesis, aspartate => quinolinate => NAD (M00115)
- Glutathione biosynthesis, glutamate => glutathione (M00118)
- Pantothenate biosynthesis, valine/L-aspartate => pantothenate (M00119)
- Coenzyme A biosynthesis, pantothenate => CoA (M00120)
- Biotin biosynthesis, pimeloyl-ACP/CoA => biotin (M00123)
- Lipoic acid biosynthesis, plants and bacteria, octanoyl-ACP => dihydrolipoyl-E2/H (M00881)
- Molybdenum cofactor biosynthesis, GTP => molybdenum cofactor (M00880)
